Photosynthesis in an organism or community that the file does not name
Subsystem of BovataMiyake (maureencarey/paradigm), a genome-scale metabolic model of an organism or community that the file does not name. It holds 3 reactions and 3 genes.
The model file names no subsystems; reactions are grouped by the subsystem or pathway that their identifiers have in BiGG, VMH, KEGG or MetaCyc, so a group may be only a fragment of its pathway.

1. Ferredoxin---NADP+ reductase, EC 1.18.1.2
   2 Reduced ferredoxin + H+ + NADP+ → 2 Oxidized ferredoxin + NADPH  (cytoplasm)
   Genes: BOVATA_016980-t37_1-p1

2. Cytochrome b6/f complex
   2 Plastocyanin(Cu2+) [thylakoid] + Plastoquinol [cytoplasm] → 4 H+ [cytoplasm] + 2 Plastocyanin(Cu+) [thylakoid] + Plastoquinone [thylakoid]
   Genes: BOVATA_000050-t37_1-p1

3. Cyclic Electron Flow
   Reduced ferredoxin [cytoplasm] + 2 Plastocyanin(Cu2+) [thylakoid] → Oxidized ferredoxin [cytoplasm] + 4 H+ [cytoplasm] + 2 Plastocyanin(Cu+) [thylakoid]
   Genes: BOVATA_021140-t37_1-p1

Genes: BOVATA_016980-t37_1-p1, BOVATA_000050-t37_1-p1, BOVATA_021140-t37_1-p1